Rectum.out.p_ctg.gfa.seq.fa.len.circular.fa.090 (ParkinsonLab/ChickenGIT_modeling): L-valine degradation II
Organism: an organism or community that the file does not name
17 reactions and 2 genes.

reaction | equation | compartment | EC | gene rule | PMID
rxn00543_c0: Ethanol:NAD+ oxidoreductase | NAD + Ethanol <=> H+ + NADH + Acetaldehyde | cytosol | 1.1.1.1 | Rectum_out_p_ctg_gfa_seq_fa_len_circular_477059_479638 | -
rxn00763_c0: Glycerol:NAD+ oxidoreductase | NAD + Glycerol <=> H+ + NADH + D-Glyceraldehyde | cytosol | 1.1.1.1 | Rectum_out_p_ctg_gfa_seq_fa_len_circular_477059_479638 | -
rxn01530_c0: Retinol:NAD+ oxidoreductase | NAD + Retinol <=> H+ + NADH + Retinal | cytosol | 1.1.1.1 | Rectum_out_p_ctg_gfa_seq_fa_len_circular_477059_479638 | -
rxn01710_c0: Propane-1,3-diol:NAD+ 1-oxidoreductase | H+ + NADH + Propanal <=> NAD + Optal | cytosol | 1.1.1.1 | Rectum_out_p_ctg_gfa_seq_fa_len_circular_477059_479638 or Rectum_out_p_ctg_gfa_seq_fa_len_circular_924873_926033 | -
rxn01902_c0: Phenylethylalcohol:NAD+ oxidoreductase | NAD + 2-phenylethanol <=> H+ + NADH + alpha-Tolualdehyde | cytosol | 1.1.1.1 | Rectum_out_p_ctg_gfa_seq_fa_len_circular_477059_479638 | -
rxn02996_c0: 4-Hydroxyphenylethanol:NAD+ oxidoreductase | NAD + Tyrosol <=> H+ + NADH + 4-Hydroxyphenylacetaldehyde | cytosol | 1.1.1.1 | Rectum_out_p_ctg_gfa_seq_fa_len_circular_477059_479638 | -
rxn03282_c0: rxn03282 | NAD + 5beta-Cholestane-3alpha,7alpha,26-triol <=> H+ + NADH + 3alpha,7alpha-Dihydroxy-5beta-cholestan-26-al | cytosol | 1.1.1.1 | Rectum_out_p_ctg_gfa_seq_fa_len_circular_477059_479638 | -
rxn03333_c0: 3,4-Dihydroxyphenylethyleneglycol:NAD+ oxidoreductase | NAD + 3,4-Dihydroxyphenylethyleneglycol <=> H+ + NADH + 3,4-Dihydroxymandelaldehyde | cytosol | 1.1.1.1 | Rectum_out_p_ctg_gfa_seq_fa_len_circular_477059_479638 | -
rxn03955_c0: 3-Methylbutanol:NAD(P) oxidoreductase | NAD + Isoamyl alcohol <=> H+ + NADH + 3-Methylbutanal | cytosol | 1.1.1.1 | Rectum_out_p_ctg_gfa_seq_fa_len_circular_477059_479638 | -
rxn04726_c0: 1-hydroxymethylnaphthalene:NAD+ oxidoreductase | NAD + 1-Naphthalenemethanol <=> H+ + NADH + 1-Naphthaldehyde | cytosol | 1.1.1.1 | Rectum_out_p_ctg_gfa_seq_fa_len_circular_477059_479638 | -
rxn04736_c0: (2-naphthyl)methanol:NAD+ oxidoreductase | NAD + (2-Naphthyl)methanol <=> H+ + NADH + 2-Naphthaldehyde | cytosol | 1.1.1.1 | Rectum_out_p_ctg_gfa_seq_fa_len_circular_477059_479638 | -
rxn04908_c0: Trichloroethanol:NAD+ oxidoreductase | H+ + NADH + Chloral hydrate => H2O + NAD + Trichloroethanol | cytosol | 1.1.1.1 | Rectum_out_p_ctg_gfa_seq_fa_len_circular_477059_479638 | -
rxn11809_c0: alcophosphamide:NAD+ oxidoreductase | H+ + NADH + Aldophosphamide <=> NAD + Alcophosphamide | cytosol | 1.1.1.1 | Rectum_out_p_ctg_gfa_seq_fa_len_circular_477059_479638 | -
rxn11834_c0: 2-phenyl-1,3-propanediol monocarbamate:NAD+ oxidoreductase | NAD + 2-Phenyl-1,3-propanediol monocarbamate <=> H+ + NADH + 3-Carbamoyl-2-phenylpropionaldehyde | cytosol | 1.1.1.1 | Rectum_out_p_ctg_gfa_seq_fa_len_circular_477059_479638 | -
rxn11838_c0: 4-hydroxy-5-phenyltetrahydro-1,3-oxazin-2-one:NAD+ oxidoreductase | NAD + 4-Hydroxy-5-phenyltetrahydro-1,3-oxazin-2-one <=> H+ + NADH + 5-Phenyl-1,3-oxazinane-2,4-dione | cytosol | 1.1.1.1 | Rectum_out_p_ctg_gfa_seq_fa_len_circular_477059_479638 | -
rxn14054_c0: trans-3-Chloro-2-propene-1-ol:NAD+ oxidoreductase | NAD + trans-3-Chloro-2-propene-1-ol <=> H+ + NADH + 3-Chloroallyl aldehyde | cytosol | 1.1.1.1 | Rectum_out_p_ctg_gfa_seq_fa_len_circular_477059_479638 | -
rxn14089_c0: cis-3-Chloro-2-propene-1-ol:NAD+ oxidoreductase | NAD + cis-3-Chloro-2-propene-1-ol <=> H+ + NADH + cis-3-Chloroallyl aldehyde | cytosol | 1.1.1.1 | Rectum_out_p_ctg_gfa_seq_fa_len_circular_477059_479638 | -